Faecalibacterium prausnitzii A2-165 (pvilaca/metabolicmodels): Fe+2/Exchange
Organism: Faecalibacterium prausnitzii
1 reaction.

Boundary reactions, boundary, both ways: Fe2+.